Pathway: Sulfur metabolism - Bacillus sp. FJAT-18017
KEGG pathway bacf00920
Organism: Bacillus sp. FJAT-18017 (Prokaryotes > Bacteria > Bacilli > Bacillus)
The steps and any description are KEGG's general ones. This genome's genes are matched to them by orthology.
Only part of this genome's gene assignments is listed here.
Class: Metabolism > Energy metabolism

[Cysteine biosynthesis, serine => cysteine (module M00021, complete in this genome)]
(1) L-Serine => O-Acetyl-L-serine. L-Serine + Acetyl-CoA <=> O-Acetyl-L-serine + CoA (R00586, EC 2.3.1.30). Catalysed by serine O-acetyltransferase: AM500_00340.
(2) O-Acetyl-L-serine + Hydrogen sulfide => L-Cysteine. O-Acetyl-L-serine + Hydrogen sulfide <=> L-Cysteine + Acetate (R00897, EC 2.5.1.47). Catalysed by cysteine synthase: AM500_14610.

[Assimilatory sulfate reduction, sulfate => H2S (module M00176, partly present)]
(1) Sulfate <=> Adenylyl sulfate. ATP + Sulfate <=> Diphosphate + Adenylyl sulfate (R00529, EC 2.7.7.4). Catalysed by sulfate adenylyltransferase: sat (AM500_03475).
(2) Adenylyl sulfate => 3'-Phosphoadenylyl sulfate. ATP + Adenylyl sulfate <=> ADP + 3'-Phosphoadenylyl sulfate (R00509, EC 2.7.1.25). Catalysed by adenylylsulfate kinase: AM500_03480.
(3) 3'-Phosphoadenylyl sulfate => Sulfite. Thioredoxin + 3'-Phosphoadenylyl sulfate <=> Thioredoxin disulfide + Sulfite + Adenosine 3',5'-bisphosphate (R02021, EC 1.8.4.8). Catalysed by phosphoadenosine phosphosulfate reductase: AM500_03470.
(4) Sulfite <=> Hydrogen sulfide. Reaction R00858 or R00859.

[Modules complete in this genome]
Cysteine biosynthesis, serine => cysteine (M00021)
